One subsystem of AGORA2 Streptococcus agalactiae GB00679, a genome-scale metabolic model of Streptococcus agalactiae GB00679, version 2.01: 18 reactions and 25 genes.

1. 1-Pyrroline-4-hydroxy-2-carboxylate aminohydrolase (decyclizing), EC 3.5.4.22
   1-Pyrroline-4-hydroxy-2-carboxylate + H2O + H+ <=> 2,5-Dioxopentanoate + Ammonium  (cytosol)
   Genes: SAG0339_RS117705

2. 5-deoxyadenosine nuclosidase
   5-Deoxyadenosine + H2O => 5-deoxyribose + Adenine  (cytosol)

3. Adenosylmethionine Decarboxylase, EC 4.1.1.50
   S-Adenosyl-L-methionine + H+ => S-Adenosylmethioninamine + CO2  (cytosol)

4. L-Arginine:glycine amidinotransferase
   4-Aminobutanoate + L-arginine <=> 4-Guanidinobutanoate + Ornithine  (cytosol)
   Genes: fsa [WP_000873297.1] or SAG0339_RS111955 or SAG0339_RS113090 or SAG0339_RS118820

5. ornithine transaminase, EC 2.6.1.13
   2-Oxoglutarate + Ornithine => L-Glutamate 5-semialdehyde + L-glutamate  (cytosol)

6. glutamate 5-kinase, EC 2.7.2.11
   ATP + L-glutamate => ADP + L-Glutamate 5-phosphate  (cytosol)
   Genes: 1154930.3.271.peg

7. Arginine deiminase, EC 3.5.3.6
   L-arginine + H2O => L-citrulline + Ammonium  (cytosol)
   Genes: (SAG0339_RS112435 or WP_000194844.1) or (WP_000194844.1 or SAG0339_RS112435)

8. Carbamate kinase, EC 2.7.2.2
   ATP + CO2 + Ammonium <=> ADP + Carbamoyl phosphate + 2 H+  (cytosol)
   Genes: SAG0339_RS112715 or SAG0339_RS112415 or arcC [WP_000237847.1] or arcC [WP_001074357.1]

9. N-acetylornithine carbamoyltransferase, EC 2.1.3.9
   N(2)-acetyl-L-ornithine + Carbamoyl phosphate => N-Acetyl-L-citrulline + phosphate  (cytosol)
   Genes: QOR44_RS01285 [WP_000203489.1] or WP_001203829.1 or SAG0339_RS119080 or WP_000141857.1

10. Creatinine iminohydrolase
   creatinine + H2O + H+ <=> N-Methylhydantoin + Ammonium  (cytosol)
   Genes: SAG0339_RS117715

11. L-Erythro-4-Hydroxyglutamate:2-Oxoglutarate Aminotransferase, EC 2.6.1.1
   2-Oxoglutarate + erythro-4-hydroxy-L-glutamate(1-) => 4-hydroxy-2-oxoglutarate(2-) + L-glutamate  (cytosol)
   Genes: QOR44_RS02875 [WP_000221826.1] or SAG0339_RS113535

12. 2-dehydro-3-deoxy-phosphogluconate aldolase, EC 4.1.2.14
   4-hydroxy-2-oxoglutarate(2-) <=> glyoxylate + Pyruvate  (cytosol)
   Genes: ((SAG0339_RS111735 or SAG0339_RS117480) and (SAG0339_RS111735 or SAG0339_RS117480)) or (SAG0339_RS111735 or SAG0339_RS117480)

13. gamma-glutamyl-gamma aminobutyric acid dehydrogenase, EC 1.2.1.-
   gamma-glutamyl-gamma-butyraldehyde + H2O + NADP+ <=> gamma-glutamyl-gamma aminobutyric acid + 2 H+ + NADPH  (cytosol)
   Genes: WP_000542446.1 or SAG0339_RS114280

14. Gamma-glutamyl-gamma aminobutyric acid dehydrogenase, NAD, EC 1.2.1.-
   gamma-glutamyl-gamma-butyraldehyde + H2O + NAD+ <=> gamma-glutamyl-gamma aminobutyric acid + 2 H+ + NADH  (cytosol)
   Genes: SAG0339_RS114280 or WP_000542446.1

15. methylthioadenosine nucleosidase, EC 3.2.2.16
   5-Methylthioadenosine + H2O => 5-Methylthio-D-ribose + Adenine  (cytosol)
   Genes: SAG0339_RS111530 and SAG0339_RS111530

16. L-ProlineNADP+ 5-oxidoreductase, EC 1.5.1.2
   NADP+ + L-proline <=> 1-Pyrroline-5-carboxylate + 2 H+ + NADPH  (cytosol)
   Genes: SAG0339_RS111105 or WP_001903892.1

17. L-ProlineNAD+ 5-Oxidoreductase, EC 1.5.1.2, 1.5.99.8
   NAD+ + L-proline => 1-Pyrroline-5-carboxylate + 2 H+ + NADH  (cytosol)
   Genes: SAG0339_RS111105 or WP_001903892.1

18. Succinylarginine dihydrolase, EC 2.6.1.69
   2 H2O + 2 H+ + N2-Succinyl-L-arginine => CO2 + 2 Ammonium + N2-Succinyl-L-ornithine  (cytosol)
   Genes: WP_000194844.1 or SAG0339_RS112435

Subsystem: Arginine and proline metabolism